Reactions with no subsystem in Pseudocoprococcus catus GD/7 (part 3 of 12)
Subsystem of communityA_717962_3_modelXA_1000569_4_model (LuisSoares/MMinte), a genome-scale metabolic model of Pseudocoprococcus catus GD/7. It holds 1990 reactions and 1418 genes.

- Glyceraldehyde3 phosphate + Sedoheptulose7 phosphate <-> ribose 5 phosphate + D Xylulose5 phosphate in the cytosol_0. Sedoheptulose 7 phosphate D glyceraldehyde 3 phosphate glycolaldehyde transferase, encoded by (fig|717962.3.peg.2370) or (fig|717962.3.peg.2371).
- ATP + D Ribose <-> ADP + H + ribose 5 phosphate in the cytosol_0. ATP D ribose 5 phosphotransferase, encoded by fig|717962.3.peg.2584.
- ATP + ribose 5 phosphate <-> AMP + H + PRPP in the cytosol_0. ATP D ribose 5 phosphate diphosphotransferase, encoded by (fig|717962.3.peg.1373) or RefSeq.717962.3.FP929038.CDS.1572948.1574117.rev.
- PRPP + Orotate -> PPi + H + Orotidylic acid in the cytosol_0. Orotidine 5 phosphate diphosphate phospho alpha D ribosyl transferase, encoded by (RefSeq.717962.3.FP929038.CDS.2982145.2982831.fwd or (fig|717962.3.peg.2807) or RefSeq.717962.3.FP929038.CDS.3036480.3037124.fwd) or ((fig|717962.3.peg.2814) or (fig|717962.3.peg.149) or RefSeq.717962.3.FP929038.CDS.348373.349878.fwd or RefSeq.717962.3.FP929038.CDS.2987995.2989359.fwd).
- H + Orotidylic acid -> CO2 + UMP in the cytosol_0. orotidine 5 phosphate carboxy lyase UMP forming, encoded by fig|717962.3.peg.2780.
- H2O + L Glutamine + PRPP -> PPi + L Glutamate + H + 5 Phosphoribosylamine in the cytosol_0. 5 phosphoribosylamine diphosphate phospho alpha D ribosyltransferase glutamate amidating, encoded by (fig|717962.3.peg.2814) or (fig|717962.3.peg.149) or RefSeq.717962.3.FP929038.CDS.348373.349878.fwd or RefSeq.717962.3.FP929038.CDS.2987995.2989359.fwd.
- H2O + ATP + PRPP + 4 Imidazoleacetate <-> ADP + Phosphate + PPi + H + 1 5 Phosphoribosylimidazole 4 acetate in the cytosol_0. Imidazole 4 acetate 5 phosphoribosyl diphosphate ligase ADP and pyrophosphate forming, encoded by RefSeq_._717962_._3_._FP929038_._CDS_._1221409_._1222995_._fwd.
- PRPP + 5 FU <-> PPi + 5 Fluorouridine monophosphate in the cytosol_0. 5 fluorouridine monophosphate diphosphate phospho alpha D ribosyl transferase, encoded by (fig|717962.3.peg.2814) or (fig|717962.3.peg.149) or RefSeq.717962.3.FP929038.CDS.348373.349878.fwd or RefSeq.717962.3.FP929038.CDS.2987995.2989359.fwd.
- Ribose 1 phosphate <-> ribose 5 phosphate in the cytosol_0. D Ribose 1 5 phosphomutase, encoded by RefSeq.717962.3.FP929038.CDS.2068305.2069504.rev or (fig|717962.3.peg.1916).
- H2O + NAD + D Erythrose4 phosphate -> NADH + 2 H + 4 Phosphoerythronate in the cytosol_0. D erythrose 4 phosphate NAD oxidoreductase, encoded by fig|717962.3.peg.1700.
- H2O + Phosphoenolpyruvate + D Erythrose4 phosphate -> Phosphate + DAHP in the cytosol_0. Phosphoenolpyruvate D erythrose 4 phosphate C 1 carboxyvinyltransferase phosphate hydrolysing 2 carboxy 2 oxoethyl forming, encoded by unknown gene and ((fig|717962.3.peg.1663) or (fig|717962.3.peg.59)) and unknown gene.
- DAHP -> Phosphate + 5 Dehydroquinate in the cytosol_0. 2 Dehydro 3 deoxy D arabino heptonate 7 phosphate phosphate lyase cyclyzing, encoded by fig|717962.3.peg.1657.
- 5 Dehydroquinate -> H2O + 3 Dehydroshikimate in the cytosol_0. 3 Dehydroquinate hydro lyase, encoded by fig|717962.3.peg.2826.
- NADP + Shikimate <-> NADPH + H + 3 Dehydroshikimate in the cytosol_0. Shikimate NADP 3 oxidoreductase, encoded by (fig|717962.3.peg.2252) or RefSeq.717962.3.FP929038.CDS.2384556.2385425.rev.
- D glucose 6 phosphate <-> D fructose 6 phosphate in the cytosol_0. D glucose 6 phosphate aldose ketose isomerase, encoded by RefSeq.717962.3.FP929038.CDS.1280740.1282089.fwd or (fig|717962.3.peg.1166) or RefSeq.717962.3.FP929038.CDS.1377903.1379165.fwd or (fig|717962.3.peg.1083).
- H2O + D Fructose 2 6 bisphosphate <-> Phosphate + 2 H + D fructose 6 phosphate in the cytosol_0. beta D fructose 2 6 bisphosphate 2 phosphohydrolase, encoded by fig|717962.3.peg.3060.
- 2 Dehydro 3 deoxy D galactonate 6 phosphate <-> Pyruvate + Glyceraldehyde3 phosphate in the cytosol_0. 2 dehydro 3 deoxy D galactonate 6 phosphate D glyceraldehyde 3 phosphate lyase pyruvate forming, encoded by fig|717962.3.peg.1484.
- H2O + NADP + Lysopine <-> NADPH + Pyruvate + L Lysine + H in the cytosol_0. N2 D 1 carboxylethyl L lysine NADP oxidoreductase L lysine forming, encoded by (fig|717962.3.peg.1751) or RefSeq.717962.3.FP929038.CDS.1977158.1977952.rev.
- Pyruvate + D Arabinose -> KDO in the cytosol_0. 3 deoxy D manno octulosonate D arabinose lyase pyruvate forming, encoded by unknown gene.
- CTP + KDO -> PPi + H + CMP KDO in the cytosol_0. CTP 3 deoxy D manno octulosonate cytidylyltransferase, encoded by fig|717962.3.peg.2871.
- CMP KDO + KDO lipid IVA -> CMP + H + kdo2 lipid iva in the cytosol_0. CMP 3 deoxy D manno oct 2 ulosonate KDO lipid IVA 3 deoxy D manno oct 2 ulosonate transferase, encoded by unknown gene.
- kdo2 lipid iva + Dodecanoyl ACP -> Lauroyl KDO2 lipid IVA + ACP in the cytosol_0. R05146, encoded by unknown gene.
- Lauroyl KDO2 lipid IVA + Myristoyl ACP -> kdo2 lipid a + ACP in the cytosol_0. R05075, encoded by unknown gene.
- 3 H + kdo2 lipid a + ADP L glycero D manno heptose -> ADP + heptosyl kdo2 lipidA in the cytosol_0. RXN0 5118c, encoded by unknown gene.
- ADP L glycero D manno heptose + heptosyl kdo2 lipidA -> ADP + heptosyl heptosyl kdo2 lipidA in the cytosol_0. RXN0 5061c, encoded by unknown gene.
- ATP + heptosyl heptosyl kdo2 lipidA -> ADP + 4 H + phospho heptosyl heptosyl kdo2 lipidA in the cytosol_0. LPS heptose kinase I LPS core synthesis, encoded by unknown gene.
- ADP L glycero D manno heptose + phospho heptosyl heptosyl kdo2 lipidA -> ADP + heptosyl phospho heptosyl heptosyl kdo2 lipidA in the cytosol_0. heptosyltransferase III LPS core synthesis, encoded by unknown gene.
- ATP + heptosyl phospho heptosyl heptosyl kdo2 lipidA -> ADP + H + phospho heptosyl phospho heptosyl heptosyl kdo2 lipidA in the cytosol_0. LPS heptose kinase II LPS core synthesis, encoded by unknown gene.
- CMP KDO + phospho heptosyl phospho heptosyl heptosyl kdo2 lipidA -> CMP + H + kdo phospho heptosyl phospho heptosyl heptosyl kdo2 lipidA in the cytosol_0. 3 deoxy D manno octulosonic acid transferase III LPS core biosynthesis, encoded by unknown gene.
- 4 H + dTDP rhamnose + kdo phospho heptosyl phospho heptosyl heptosyl kdo2 lipidA -> dTDP + inner core oligosaccharide lipid A in the cytosol_0. rhamnosyltransferase I LPS core biosynthesis, encoded by unknown gene.
- NAD + TTP <-> NADP + H + dTDP in the cytosol_0. NAD kinase dTTP, encoded by fig|717962.3.peg.929.
- ATP + H + dTMP <-> ADP + dTDP in the cytosol_0. ATP dTMP phosphotransferase, encoded by (fig|717962.3.peg.1997) or RefSeq.717962.3.FP929038.CDS.2157555.2158226.rev.
- UDP glucose + inner core oligosaccharide lipid A -> UDP + 4 H + glucosyl inner core oligosaccharide lipid A in the cytosol_0. glucosyltransferase I LPS core synthesis, encoded by unknown gene.
- UDP glucose + glucosyl inner core oligosaccharide lipid A -> UDP + galactosyl glucosyl inner core oligosaccharide lipid A in the cytosol_0. galactosyltransferase I LPS core synthesis, encoded by unknown gene.
- UDP glucose + galactosyl glucosyl inner core oligosaccharide lipid A -> UDP + glucosyl galactosyl glucosyl inner core oligosaccharide lipid A in the cytosol_0. glucosyltransferase II LPS core synthesis, encoded by unknown gene.
- UDP glucose + glucosyl galactosyl glucosyl inner core oligosaccharide lipid A -> UDP + glucosyl glucosyl galactosyl glucosyl inner core oligosaccharide lipid A in the cytosol_0. glucosyltransferase III LPS core synthesis, encoded by unknown gene.
- ADP L glycero D manno heptose + glucosyl glucosyl galactosyl glucosyl inner core oligosaccharide lipid A <-> ADP + core oligosaccharide lipid A in the cytosol_0. heptosyltransferase IV LPS core synthesis, encoded by unknown gene.
- CoA + Myristoyl ACP <-> Myristoyl CoA + ACP in the cytosol_0. Acyl carrier protein acetyltransferase, encoded by RefSeq.717962.3.FP929038.CDS.2460740.2461672.rev or (fig|717962.3.peg.2332).
- Acetyl CoA + Myristoyl CoA <-> CoA + 3 Oxopalmitoyl CoA in the cytosol_0. myristoyl CoA acetylCoA C myristoyltransferase, encoded by RefSeq.717962.3.FP929038.CDS.3123988.3125163.rev or (fig|717962.3.peg.2953) or (fig|717962.3.peg.1678) or (fig|717962.3.peg.1332) or (fig|717962.3.peg.1427).
- NAD + S 3 Hydroxyhexadecanoyl CoA <-> NADH + H + 3 Oxopalmitoyl CoA in the cytosol_0. S 3 Hydroxyhexadecanoyl CoA NAD oxidoreductase, encoded by (unknown gene and (RefSeq.717962.3.FP929038.CDS.1502650.1503489.rev or RefSeq.717962.3.FP929038.CDS.1087182.1088129.fwd or RefSeq.717962.3.FP929038.CDS.3123121.3123960.rev or (fig|717962.3.peg.1333) or RefSeq.717962.3.FP929038.CDS.1535270.1536223.fwd or RefSeq.717962.3.FP929038.CDS.3385048.3386019.rev or RefSeq.717962.3.FP929038.CDS.3125179.3126084.rev)) or (RefSeq.717962.3.FP929038.CDS.1502650.1503489.rev or RefSeq.717962.3.FP929038.CDS.1087182.1088129.fwd or RefSeq.717962.3.FP929038.CDS.3123121.3123960.rev or (fig|717962.3.peg.1333) or RefSeq.717962.3.FP929038.CDS.1535270.1536223.fwd or RefSeq.717962.3.FP929038.CDS.3385048.3386019.rev or RefSeq.717962.3.FP929038.CDS.3125179.3126084.rev).
- H + Myristoyl CoA + 1 tetradecanoyl sn glycerol 3 phosphate -> CoA + 1 2 ditetradecanoyl sn glycerol 3 phosphate in the cytosol_0. myristoyl 1 acylglycerol 3 phosphate O acyltransferase, encoded by (fig|717962.3.peg.3153) or RefSeq.717962.3.FP929038.CDS.3331111.3331836.fwd.
- CTP + 1 2 ditetradecanoyl sn glycerol 3 phosphate <-> PPi + H + CDP 1 2 ditetradecanoylglycerol in the cytosol_0. CDP diacylglycerol synthetase n C14 0, encoded by fig|717962.3.peg.2871.
- Glycerol 3 phosphate + CDP 1 2 ditetradecanoylglycerol <-> CMP + Phosphatidylglycerophosphate ditetradecanoyl in the cytosol_0. Phosphatidylglycerol synthase n C14 0, encoded by (fig|717962.3.peg.1900) or RefSeq.717962.3.FP929038.CDS.2051120.2051665.rev.
- ATP + 1 2 Diacyl sn glycerol ditetradecanoyl <-> ADP + 1 2 ditetradecanoyl sn glycerol 3 phosphate in the cytosol_0. diacylglycerol kinase n C14 0, encoded by fig|717962.3.peg.1660.
- CoA + H + Octodecanoyl ACP <-> strcoa + ACP in the cytosol_0. stearyl ACP acyl carrier protein transferase, encoded by RefSeq.717962.3.FP929038.CDS.2460740.2461672.rev or (fig|717962.3.peg.2332).
- H + strcoa + 1 octadecanoyl sn glycerol 3 phosphate -> CoA + 1 2 dioctadecanoyl sn glycerol 3 phosphate in the cytosol_0. stearoyl 1 acylglycerol 3 phosphate O acyltransferase, encoded by (fig|717962.3.peg.3153) or RefSeq.717962.3.FP929038.CDS.3331111.3331836.fwd.
- CTP + 1 2 dioctadecanoyl sn glycerol 3 phosphate <-> PPi + H + CDP 1 2 dioctadecanoylglycerol in the cytosol_0. CDP diacylglycerol synthetase n C18 0, encoded by fig|717962.3.peg.2871.
- Glycerol 3 phosphate + CDP 1 2 dioctadecanoylglycerol <-> CMP + Phosphatidylglycerophosphate dioctadecanoyl in the cytosol_0. Phosphatidylglycerol synthase n C18 0, encoded by (fig|717962.3.peg.1900) or RefSeq.717962.3.FP929038.CDS.2051120.2051665.rev.
- H2O + Phosphatidylglycerophosphate dioctadecanoyl -> Phosphate + H + Phosphatidylglycerol dioctadecanoyl in the cytosol_0. phosphatidylglycerol phosphate phosphatase periplasm n C18 0, encoded by unknown gene.
- 2 Phosphatidylglycerol dioctadecanoyl <-> Glycerol + Stearoylcardiolipin B subtilis in the cytosol_0. stearoyl cardiolipin synthase, encoded by (fig|717962.3.peg.841) or (fig|717962.3.peg.440).
- 2 Diisoheptadecanoylphosphatidylglycerol <-> Glycerol + Isoheptadecanoylcardiolipin B subtilis in the cytosol_0. isoheptadecanoyl cardiolipin synthase, encoded by (fig|717962.3.peg.841) or (fig|717962.3.peg.440).
- 2 Dianteisoheptadecanoylphosphatidylglycerol <-> Glycerol + Anteisoheptadecanoylcardiolipin B subtilis in the cytosol_0. anteisoheptadecanoyl cardiolipin synthase, encoded by (fig|717962.3.peg.841) or (fig|717962.3.peg.440).
- 2 Phosphatidylglycerol ditetradecanoyl <-> Glycerol + Myristoylcardiolipin B subtilis in the cytosol_0. myristoyl cardiolipin synthase, encoded by (fig|717962.3.peg.841) or (fig|717962.3.peg.440).
- 2 Diisohexadecanoylphosphatidylglycerol <-> Glycerol + Isohexadecanoylcardiolipin B subtilis in the cytosol_0. isohexadecanoyl cardiolipin synthase, encoded by (fig|717962.3.peg.841) or (fig|717962.3.peg.440).
- 2 Diisopentadecanoylphosphatidylglycerol <-> Glycerol + Isopentadecanoylcardiolipin B subtilis in the cytosol_0. isopentadecanoyl cardiolipin synthase, encoded by (fig|717962.3.peg.841) or (fig|717962.3.peg.440).
- 2 Phosphatidylglycerol dihexadecanoyl <-> Glycerol + Palmitoylcardiolipin B subtilis in the cytosol_0. palmitoyl cardiolipin synthase, encoded by (fig|717962.3.peg.841) or (fig|717962.3.peg.440).
- ATP + Glycerol <-> ADP + H + Glycerol 3 phosphate in the cytosol_0. ATP glycerol 3 phosphotransferase, encoded by RefSeq.717962.3.FP929038.CDS.1368562.1370055.fwd or (fig|717962.3.peg.1158).
- Glycerol 3 phosphate + CDP 1 2 diisopentadecanoylglycerol <-> CMP + Diisopentadecanoylphosphatidylglycerophosphate in the cytosol_0. isopentadecanoyl CDPdiacylglycerol sn glycerol 3 phosphate 3 phosphatidyltransferase, encoded by (fig|717962.3.peg.1900) or RefSeq.717962.3.FP929038.CDS.2051120.2051665.rev.
- H2O + 2 dodecanoyl sn glycerol 3 phosphate <-> 2 H + Glycerol 3 phosphate + ddca in the cytosol_0. Lysophospholipase L2 2 acylglycerophosphotidate n C12 0, encoded by (fig|717962.3.peg.455) or RefSeq.717962.3.FP929038.CDS.689274.690254.fwd.
- H2O + 1 dodecanoyl sn glycerol 3 phosphate <-> H + Glycerol 3 phosphate + ddca in the cytosol_0. Lysophospholipase L1 2 acylglycerophosphotidate n C12 0 periplasm, encoded by (fig|717962.3.peg.455) or RefSeq.717962.3.FP929038.CDS.689274.690254.fwd.
- H2O + 2 octadec 11 enoyl sn glycerol 3 phosphate <-> 2 H + Glycerol 3 phosphate + octadecenoate in the cytosol_0. Lysophospholipase L2 2 acylglycerophosphotidate n C18 1, encoded by (fig|717962.3.peg.455) or RefSeq.717962.3.FP929038.CDS.689274.690254.fwd.
- H2O + 1 octadec 11 enoyl sn glycerol 3 phosphate <-> 2 H + Glycerol 3 phosphate + octadecenoate in the cytosol_0. Lysophospholipase L1 2 acylglycerophosphotidate n C18 1 periplasm, encoded by (fig|717962.3.peg.455) or RefSeq.717962.3.FP929038.CDS.689274.690254.fwd.
- Glycerol 3 phosphate + CDP 1 2 dianteisopentadecanoylglycerol <-> CMP + Dianteisopentadecanoylphosphatidylglycerophosphate in the cytosol_0. anteisopentadecanoyl CDPdiacylglycerol sn glycerol 3 phosphate 3 phosphatidyltransferase, encoded by (fig|717962.3.peg.1900) or RefSeq.717962.3.FP929038.CDS.2051120.2051665.rev.
- H2O + 1 hexadecanoyl sn glycerol 3 phosphate <-> 2 H + Glycerol 3 phosphate + Palmitate in the cytosol_0. Lysophospholipase L1 2 acylglycerophosphotidate n C16 0 periplasm, encoded by (fig|717962.3.peg.455) or RefSeq.717962.3.FP929038.CDS.689274.690254.fwd.
- Glycerol 3 phosphate + CDP 1 2 dihexadecanoylglycerol <-> CMP + Phosphatidylglycerophosphate dihexadecanoyl in the cytosol_0. Phosphatidylglycerol synthase n C16 0, encoded by (fig|717962.3.peg.1900) or RefSeq.717962.3.FP929038.CDS.2051120.2051665.rev.
- Glycerol 3 phosphate + CDP 1 2 dioctadec 11 enoylglycerol <-> CMP + Phosphatidylglycerophosphate dioctadec 11 enoyl in the cytosol_0. Phosphatidylglycerol synthase n C18 1, encoded by (fig|717962.3.peg.1900) or RefSeq.717962.3.FP929038.CDS.2051120.2051665.rev.
- H2O + 2 octadecanoyl sn glycerol 3 phosphate <-> 2 H + Glycerol 3 phosphate + ocdca in the cytosol_0. Lysophospholipase L2 2 acylglycerophosphotidate n C18 0, encoded by (fig|717962.3.peg.455) or RefSeq.717962.3.FP929038.CDS.689274.690254.fwd.
- H2O + 1 octadecanoyl sn glycerol 3 phosphate <-> H + Glycerol 3 phosphate + ocdca in the cytosol_0. Lysophospholipase L1 2 acylglycerophosphotidate n C18 0 periplasm, encoded by (fig|717962.3.peg.455) or RefSeq.717962.3.FP929038.CDS.689274.690254.fwd.
- Glycerol 3 phosphate + CDP 1 2 diisohexadecanoylglycerol <-> CMP + Diisohexadecanoylphosphatidylglycerophosphate in the cytosol_0. isohexadecanoyl CDPdiacylglycerol sn glycerol 3 phosphate 3 phosphatidyltransferase, encoded by (fig|717962.3.peg.1900) or RefSeq.717962.3.FP929038.CDS.2051120.2051665.rev.
- H2O + 2 hexadec 9 enoyl sn glycerol 3 phosphate <-> 2 H + Glycerol 3 phosphate + hexadecenoate in the cytosol_0. Lysophospholipase L2 2 acylglycerophosphotidate n C16 1, encoded by (fig|717962.3.peg.455) or RefSeq.717962.3.FP929038.CDS.689274.690254.fwd.
- H2O + 2 hexadecanoyl sn glycerol 3 phosphate <-> 2 H + Glycerol 3 phosphate + Palmitate in the cytosol_0. Lysophospholipase L2 2 acylglycerophosphotidate n C16 0, encoded by (fig|717962.3.peg.455) or RefSeq.717962.3.FP929038.CDS.689274.690254.fwd.
- Glycerol 3 phosphate + CDP 1 2 ditetradec 7 enoylglycerol <-> CMP + Phosphatidylglycerophosphate ditetradec 7 enoyl in the cytosol_0. Phosphatidylglycerol synthase n C14 1, encoded by (fig|717962.3.peg.1900) or RefSeq.717962.3.FP929038.CDS.2051120.2051665.rev.
- H2O + 2 tetradecanoyl sn glycerol 3 phosphate <-> 2 H + Glycerol 3 phosphate + Myristic acid in the cytosol_0. Lysophospholipase L2 2 acylglycerophosphotidate n C14 0, encoded by (fig|717962.3.peg.455) or RefSeq.717962.3.FP929038.CDS.689274.690254.fwd.
- Glycerol 3 phosphate + CDP 1 2 dianteisoheptadecanoylglycerol <-> CMP + Dianteisoheptadecanoylphosphatidylglycerophosphate in the cytosol_0. anteisoheptadecanoyl CDPdiacylglycerol sn glycerol 3 phosphate 3 phosphatidyltransferase, encoded by (fig|717962.3.peg.1900) or RefSeq.717962.3.FP929038.CDS.2051120.2051665.rev.
- H2O + Dianteisoheptadecanoylphosphatidylglycerophosphate -> Phosphate + H + Dianteisoheptadecanoylphosphatidylglycerol in the cytosol_0. anteisoheptadecanoyl Phosphatidylglycerophosphate phosphohydrolase, encoded by unknown gene.
- Glycerol 3 phosphate + CDP 1 2 diisoheptadecanoylglycerol <-> CMP + Diisoheptadecanoylphosphatidylglycerophosphate in the cytosol_0. isoheptadecanoyl CDPdiacylglycerol sn glycerol 3 phosphate 3 phosphatidyltransferase, encoded by (fig|717962.3.peg.1900) or RefSeq.717962.3.FP929038.CDS.2051120.2051665.rev.
- H2O + Diisoheptadecanoylphosphatidylglycerophosphate -> Phosphate + H + Diisoheptadecanoylphosphatidylglycerol in the cytosol_0. isoheptadecanoyl Phosphatidylglycerophosphate phosphohydrolase, encoded by unknown gene.
- H2O + 1 hexadec 9 enoyl sn glycerol 3 phosphate <-> 2 H + Glycerol 3 phosphate + hexadecenoate in the cytosol_0. Lysophospholipase L1 2 acylglycerophosphotidate n C16 1 periplasm, encoded by (fig|717962.3.peg.455) or RefSeq.717962.3.FP929038.CDS.689274.690254.fwd.
- Glycerol 3 phosphate + CDP 1 2 diisotetradecanoylglycerol <-> CMP + Diisotetradecanoylphosphatidylglycerophosphate in the cytosol_0. isotetradecanoyl CDPdiacylglycerol sn glycerol 3 phosphate 3 phosphatidyltransferase, encoded by (fig|717962.3.peg.1900) or RefSeq.717962.3.FP929038.CDS.2051120.2051665.rev.
- H2O + 1 tetradecanoyl sn glycerol 3 phosphate <-> H + Glycerol 3 phosphate + Myristic acid in the cytosol_0. Lysophospholipase L1 2 acylglycerophosphotidate n C14 0 periplasm, encoded by (fig|717962.3.peg.455) or RefSeq.717962.3.FP929038.CDS.689274.690254.fwd.
- Glycerol 3 phosphate + CDP 1 2 didodecanoylglycerol <-> CMP + Phosphatidylglycerophosphate didodecanoyl in the cytosol_0. Phosphatidylglycerol synthase n C12 0, encoded by (fig|717962.3.peg.1900) or RefSeq.717962.3.FP929038.CDS.2051120.2051665.rev.
- Glycerol 3 phosphate + CDP 1 2 dihexadec 9 enoylglycerol <-> CMP + Phosphatidylglycerophosphate dihexadec 9 enoyl in the cytosol_0. Phosphatidylglycerol synthase n C16 1, encoded by (fig|717962.3.peg.1900) or RefSeq.717962.3.FP929038.CDS.2051120.2051665.rev.
- Glycerol 3 phosphate + fa12coa -> CoA + 1 anteisoheptadecanoyl sn glycerol 3 phosphate in the cytosol_0. anteisoheptadecanoyl glycerol 3 phosphate O acyltransferase, encoded by unknown gene.
- fa12coa + 1 anteisoheptadecanoyl sn glycerol 3 phosphate -> CoA + H + 1 2 dianteisoheptadecanoyl sn glycerol 3 phosphate in the cytosol_0. anteisoheptadecanoyl 1 acylglycerol 3 phosphate O acyltransferase, encoded by (fig|717962.3.peg.3153) or RefSeq.717962.3.FP929038.CDS.3331111.3331836.fwd.
- ATP + 1 2 Dianteisoheptadecanoyl sn glycerol <-> ADP + 1 2 dianteisoheptadecanoyl sn glycerol 3 phosphate in the cytosol_0. anteisoheptadecanoyl Diacylglycerol kinase, encoded by fig|717962.3.peg.1660.
- CTP + 1 2 dianteisoheptadecanoyl sn glycerol 3 phosphate <-> PPi + H + CDP 1 2 dianteisoheptadecanoylglycerol in the cytosol_0. anteisoheptadecanoyl phosphatidate cytidylyltransferase, encoded by fig|717962.3.peg.2871.
- L Serine + CDP 1 2 dianteisoheptadecanoylglycerol -> CMP + 2 H + Dianteisoheptadecanoylphosphatidylserine in the cytosol_0. anteisoheptadecanoyl CDPdiacylglycerol serine O phosphatidyltransferase, encoded by unknown gene.
- 2 H + Dianteisoheptadecanoylphosphatidylserine -> CO2 + Dianteisoheptadecanoylphosphatidylethanolamine in the cytosol_0. anteisoheptadecanoyl phosphatidylserine decarboxylase, encoded by unknown gene.
- Glycerol 3 phosphate + fa11coa -> CoA + 1 isoheptadecanoyl sn glycerol 3 phosphate in the cytosol_0. isoheptadecanoyl glycerol 3 phosphate O acyltransferase, encoded by unknown gene.
- fa11coa + 1 isoheptadecanoyl sn glycerol 3 phosphate -> CoA + H + 1 2 diisoheptadecanoyl sn glycerol 3 phosphate in the cytosol_0. isoheptadecanoyl 1 acylglycerol 3 phosphate O acyltransferase, encoded by (fig|717962.3.peg.3153) or RefSeq.717962.3.FP929038.CDS.3331111.3331836.fwd.
- ATP + 1 2 Diisoheptadecanoyl sn glycerol <-> ADP + 1 2 diisoheptadecanoyl sn glycerol 3 phosphate in the cytosol_0. isoheptadecanoyl Diacylglycerol kinase, encoded by fig|717962.3.peg.1660.
- CTP + 1 2 diisoheptadecanoyl sn glycerol 3 phosphate <-> PPi + H + CDP 1 2 diisoheptadecanoylglycerol in the cytosol_0. isoheptadecanoyl phosphatidate cytidylyltransferase, encoded by fig|717962.3.peg.2871.
- L Serine + CDP 1 2 diisoheptadecanoylglycerol -> CMP + 2 H + Diisoheptadecanoylphosphatidylserine in the cytosol_0. isoheptadecanoyl CDPdiacylglycerol serine O phosphatidyltransferase, encoded by unknown gene.
- 2 H + Diisoheptadecanoylphosphatidylserine -> CO2 + Diisoheptadecanoylphosphatidylethanolamine in the cytosol_0. isoheptadecanoyl phosphatidylserine decarboxylase, encoded by unknown gene.
- H2O + 2 Acyl sn glycero 3 phosphoethanolamine tetradecanoyl <-> H + Glycerophosphoethanolamine + Myristic acid in the cytosol_0. Lysophospholipase L2 2 acylglycerophosphoethanolamine n C14 0, encoded by (fig|717962.3.peg.455) or RefSeq.717962.3.FP929038.CDS.689274.690254.fwd.
- H2O + 1 Acyl sn glycero 3 phosphoethanolamine hexadec 9 enoyl <-> H + Glycerophosphoethanolamine + hexadecenoate in the cytosol_0. Lysophospholipase L1 2 acylglycerophosphoethanolamine n C16 1 periplasm, encoded by (fig|717962.3.peg.455) or RefSeq.717962.3.FP929038.CDS.689274.690254.fwd.
- H2O + 2 Acyl sn glycero 3 phosphoethanolamine dodecanoyl <-> H + Glycerophosphoethanolamine + ddca in the cytosol_0. Lysophospholipase L2 2 acylglycerophosphoethanolamine n C12 0, encoded by (fig|717962.3.peg.455) or RefSeq.717962.3.FP929038.CDS.689274.690254.fwd.
- H2O + L 2 Lysophosphatidylethanolamine <-> H + Glycerophosphoethanolamine + octadecenoate in the cytosol_0. Lysophospholipase L1 2 acylglycerophosphoethanolamine n C18 1 periplasm, encoded by (fig|717962.3.peg.455) or RefSeq.717962.3.FP929038.CDS.689274.690254.fwd.
- H2O + 2 Acyl sn glycero 3 phosphoethanolamine n C16 0 <-> H + Palmitate + Glycerophosphoethanolamine in the cytosol_0. Lysophospholipase L2 2 acylglycerophosphoethanolamine n C16 0, encoded by (fig|717962.3.peg.455) or RefSeq.717962.3.FP929038.CDS.689274.690254.fwd.
- H2O + 1 Acyl sn glycero 3 phosphoglycerol hexadecanoyl <-> H + Palmitate + Glycerophosphoglycerol in the cytosol_0. Lysophospholipase L1 2 acylglycerophosphoglycerol n C16 0 periplasm, encoded by (fig|717962.3.peg.455) or RefSeq.717962.3.FP929038.CDS.689274.690254.fwd.
- ATP + CoA + Palmitate -> PPi + AMP + H + Palmitoyl CoA in the cytosol_0. Palmitate CoA ligase AMP forming, encoded by (fig|717962.3.peg.1560) or (fig|717962.3.peg.364).
- Palmitoyl CoA + Retinol <-> CoA + Retinol palmitate in the cytosol_0. Palmitoyl CoA retinol O acyltransferase, encoded by fig|717962.3.peg.3183.
- CoA + H + hexadecanoyl acp <-> Palmitoyl CoA + ACP in the cytosol_0. Acyl carrier protein acetyltransferase, encoded by RefSeq.717962.3.FP929038.CDS.2460740.2461672.rev or (fig|717962.3.peg.2332).
- Palmitoyl CoA + 11 cis Retinol <-> CoA + 11 cis Retinyl palmitate in the cytosol_0. Palmitoyl CoA retinol O acyltransferase, encoded by fig|717962.3.peg.3183.
- Palmitoyl CoA + 1 hexadecanoyl sn glycerol 3 phosphate -> CoA + 1 2 dihexadecanoyl sn glycerol 3 phosphate in the cytosol_0. palmitoyl 1 acylglycerol 3 phosphate O acyltransferase, encoded by (fig|717962.3.peg.3153) or RefSeq.717962.3.FP929038.CDS.3331111.3331836.fwd.
- ATP + 1 2 Diacyl sn glycerol dihexadecanoyl <-> ADP + 1 2 dihexadecanoyl sn glycerol 3 phosphate in the cytosol_0. diacylglycerol kinase n C16 0, encoded by fig|717962.3.peg.1660.
- CTP + 1 2 dihexadecanoyl sn glycerol 3 phosphate <-> PPi + H + CDP 1 2 dihexadecanoylglycerol in the cytosol_0. CDP diacylglycerol synthetase n C16 0, encoded by fig|717962.3.peg.2871.
- CoA + 2 H + 13 methyl tetra decanoyl ACP <-> fa3coa + ACP in the cytosol_0. 13 methyl tetra decanoyl ACP acyl carrier protein transferase, encoded by RefSeq.717962.3.FP929038.CDS.2460740.2461672.rev or (fig|717962.3.peg.2332).
- fa3coa + 1 isopentadecanoyl sn glycerol 3 phosphate -> CoA + H + 1 2 diisopentadecanoyl sn glycerol 3 phosphate in the cytosol_0. isopentadecanoyl 1 acylglycerol 3 phosphate O acyltransferase, encoded by (fig|717962.3.peg.3153) or RefSeq.717962.3.FP929038.CDS.3331111.3331836.fwd.
- ATP + 1 2 Diisopentadecanoyl sn glycerol <-> ADP + 1 2 diisopentadecanoyl sn glycerol 3 phosphate in the cytosol_0. isopentadecanoyl Diacylglycerol kinase, encoded by fig|717962.3.peg.1660.
- CTP + 1 2 diisopentadecanoyl sn glycerol 3 phosphate <-> PPi + H + CDP 1 2 diisopentadecanoylglycerol in the cytosol_0. isopentadecanoyl phosphatidate cytidylyltransferase, encoded by fig|717962.3.peg.2871.
- 2 Methylbutyryl CoA + ACP <-> CoA + H + 2 methylbutyryl ACP in the cytosol_0. 2 methylbutanoyl CoA acyl carrier protein transferase, encoded by RefSeq.717962.3.FP929038.CDS.2460740.2461672.rev or (fig|717962.3.peg.2332).
- Malonyl acyl carrierprotein + 2 methylbutyryl ACP -> CO2 + ACP + 4 methyl 3 oxo hexanoyl ACP in the cytosol_0. 4 methyl 3 oxo hexanoyl ACP malonyl acyl carrier protein C acyltransferase decarboxylating, encoded by (fig|717962.3.peg.2335) and (fig|717962.3.peg.2330).
- Isobutyryl CoA + ACP <-> CoA + H + isobutyryl ACP in the cytosol_0. 2 methylpropionyl CoA acyl carrier protein transferase, encoded by RefSeq.717962.3.FP929038.CDS.2460740.2461672.rev or (fig|717962.3.peg.2332).
- Malonyl acyl carrierprotein + isobutyryl ACP -> CO2 + ACP + 4 methyl 3 oxo pentanoyl ACP in the cytosol_0. 2 methylpropionyl ACP malonyl acyl carrier protein C acyltransferase decarboxylating, encoded by (fig|717962.3.peg.2335) and (fig|717962.3.peg.2330).
- CoA + 2 H + 14 methyl hexa decanoyl ACP <-> fa12coa + ACP in the cytosol_0. 14 methyl hexa decanoyl ACP acyl carrier protein transferase, encoded by RefSeq.717962.3.FP929038.CDS.2460740.2461672.rev or (fig|717962.3.peg.2332).
- H + Malonyl CoA + ACP <-> CoA + Malonyl acyl carrierprotein in the cytosol_0. Malonyl CoA acyl carrier protein S malonyltransferase, encoded by RefSeq.717962.3.FP929038.CDS.2460740.2461672.rev or (fig|717962.3.peg.2332).
- Malonyl acyl carrierprotein + 7 methyl octanoyl ACP -> CO2 + ACP + 9 methyl 3 oxo decanoyl ACP in the cytosol_0. 7 methyl octanoyl ACP malonyl acyl carrier protein C acyltransferase decarboxylating, encoded by (fig|717962.3.peg.2335) and (fig|717962.3.peg.2330).
- CoA + apo ACP <-> Adenosine 3 5 bisphosphate + ACP in the cytosol_0. CoA apo acyl carrier protein pantetheinephosphotransferase, encoded by (fig|717962.3.peg.1929) or (fig|717962.3.peg.1928).
- 3 phosphoadenylylsulfate + UDP N acetyl D galactosamine 4 sulfate <-> Adenosine 3 5 bisphosphate + H + UDP N acetyl D galactosamine 4 6 bissulfate in the cytosol_0. 3 Phosphoadenylylsulfate UDP N acetyl D galactosamine 4 sulfate 6 sulfotransferase, encoded by RefSeq_._717962_._3_._FP929038_._CDS_._2497442_._2498965_._fwd or RefSeq_._717962_._3_._FP929038_._CDS_._1196074_._1197645_._fwd.
- H2O + Adenosine 3 5 bisphosphate -> Phosphate + AMP in the cytosol_0. Adenosine 3 5 bisphosphate 3 phosphohydrolase, encoded by unknown gene.
- CoA + 2 H + 12 methyl tetra decanoyl ACP <-> fa4coa + ACP in the cytosol_0. 12 methyl tetra decanoyl ACP acyl carrier protein transferase, encoded by RefSeq.717962.3.FP929038.CDS.2460740.2461672.rev or (fig|717962.3.peg.2332).
- fa4coa + 1 anteisopentadecanoyl sn glycerol 3 phosphate -> CoA + H + 1 2 dianteisopentadecanoyl sn glycerol 3 phosphate in the cytosol_0. anteisopentadecanoyl 1 acylglycerol 3 phosphate O acyltransferase, encoded by (fig|717962.3.peg.3153) or RefSeq.717962.3.FP929038.CDS.3331111.3331836.fwd.
- CTP + 1 2 dianteisopentadecanoyl sn glycerol 3 phosphate <-> PPi + H + CDP 1 2 dianteisopentadecanoylglycerol in the cytosol_0. anteisopentadecanoyl phosphatidate cytidylyltransferase, encoded by fig|717962.3.peg.2871.
- ATP + 1 2 Dianteisopentadecanoyl sn glycerol <-> ADP + 1 2 dianteisopentadecanoyl sn glycerol 3 phosphate in the cytosol_0. anteisopentadecanoyl Diacylglycerol kinase, encoded by fig|717962.3.peg.1660.
- CoA + 2 H + 12 methyl tridecanoyl ACP <-> fa1coa + ACP in the cytosol_0. 12 methyl tridecanoyl ACP acyl carrier protein transferase, encoded by RefSeq.717962.3.FP929038.CDS.2460740.2461672.rev or (fig|717962.3.peg.2332).
- fa1coa + 1 isotetradecanoyl sn glycerol 3 phosphate -> CoA + H + 1 2 diisotetradecanoyl sn glycerol 3 phosphate in the cytosol_0. isotetradecanoyl 1 acylglycerol 3 phosphate O acyltransferase, encoded by (fig|717962.3.peg.3153) or RefSeq.717962.3.FP929038.CDS.3331111.3331836.fwd.
- CTP + 1 2 diisotetradecanoyl sn glycerol 3 phosphate <-> PPi + H + CDP 1 2 diisotetradecanoylglycerol in the cytosol_0. isotetradecanoyl phosphatidate cytidylyltransferase, encoded by fig|717962.3.peg.2871.
- ATP + 1 2 Diisotetradecanoyl sn glycerol <-> ADP + 1 2 diisotetradecanoyl sn glycerol 3 phosphate in the cytosol_0. isotetradecanoyl Diacylglycerol kinase, encoded by fig|717962.3.peg.1660.
- Acetyl CoA + ACP <-> CoA + Acetyl ACP in the cytosol_0. acetyl CoA acyl carrier protein S acetyltransferase, encoded by (fig|717962.3.peg.2335) and (fig|717962.3.peg.2330).
- Malonyl acyl carrierprotein + Acetyl ACP -> CO2 + Acetoacetyl ACP + ACP in the cytosol_0. Acyl acyl carrier protein malonyl acyl carrier protein C acyltransferase decarboxylating, encoded by (fig|717962.3.peg.2335) and (fig|717962.3.peg.2330).
- NADP + R 3 Hydroxybutanoyl acyl carrier protein <-> NADPH + Acetoacetyl ACP in the cytosol_0. 3R 3 Hydroxybutanoyl acyl carrier protein NADP oxidoreductase, encoded by (fig|717962.3.peg.2679) or (fig|717962.3.peg.1247) or (fig|717962.3.peg.2331) or (fig|717962.3.peg.36) or (fig|717962.3.peg.2678).
- 16 NADPH + 15 H + Acetoacetyl ACP + 7 Malonyl acyl carrierprotein -> 8 H2O + 16 NADP + 7 CO2 + 7 ACP + Octadecanoyl ACP in the cytosol_0. Fatty acid biosynthesis n C18 0, encoded by unknown gene.
- CoA + 2 H + 15 methyl hexa decanoyl ACP <-> fa11coa + ACP in the cytosol_0. 15 methyl hexa decanoyl ACP acyl carrier protein transferase, encoded by RefSeq.717962.3.FP929038.CDS.2460740.2461672.rev or (fig|717962.3.peg.2332).
- CoA + 2 H + 14 methyl pentadecanoyl ACP <-> fa6coa + ACP in the cytosol_0. 14 methyl pentadecanoyl ACP acyl carrier protein transferase, encoded by RefSeq.717962.3.FP929038.CDS.2460740.2461672.rev or (fig|717962.3.peg.2332).
- fa6coa + 1 isohexadecanoyl sn glycerol 3 phosphate -> CoA + H + 1 2 diisohexadecanoyl sn glycerol 3 phosphate in the cytosol_0. isohexadecanoyl 1 acylglycerol 3 phosphate O acyltransferase, encoded by (fig|717962.3.peg.3153) or RefSeq.717962.3.FP929038.CDS.3331111.3331836.fwd.
- CTP + 1 2 diisohexadecanoyl sn glycerol 3 phosphate <-> PPi + H + CDP 1 2 diisohexadecanoylglycerol in the cytosol_0. isohexadecanoyl phosphatidate cytidylyltransferase, encoded by fig|717962.3.peg.2871.
- ATP + 1 2 Diisohexadecanoyl sn glycerol <-> ADP + 1 2 diisohexadecanoyl sn glycerol 3 phosphate in the cytosol_0. isohexadecanoyl Diacylglycerol kinase, encoded by fig|717962.3.peg.1660.
- Isovaleryl CoA + ACP <-> CoA + H + isovaleryl ACP in the cytosol_0. 3 methylbutanoyl CoA acyl carrier protein transferase, encoded by RefSeq.717962.3.FP929038.CDS.2460740.2461672.rev or (fig|717962.3.peg.2332).
- Malonyl acyl carrierprotein + isovaleryl ACP -> CO2 + ACP + 5 methyl 3 oxo hexanoyl ACP in the cytosol_0. 3 methylbutanoyl ACP malonyl acyl carrier protein C acyltransferase decarboxylating, encoded by (fig|717962.3.peg.2335) and (fig|717962.3.peg.2330).
- H2O + 2 NADP + CO2 + Myristoyl ACP + ACP -> 2 NADPH + 2 H + Dodecanoyl ACP + Malonyl acyl carrierprotein in the cytosol_0. fatty acyl ACP synthase n C14 0ACP mitochondrial, encoded by unknown gene.
- H + Dodecanoyl ACP + 1 dodecanoyl sn glycerol 3 phosphate -> ACP + 1 2 didodecanoyl sn glycerol 3 phosphate in the cytosol_0. 1 tetradecanoyl sn glycerol 3 phosphate O acyltransferase n C12 0, encoded by (fig|717962.3.peg.3153) or RefSeq.717962.3.FP929038.CDS.3331111.3331836.fwd.
- CTP + 1 2 didodecanoyl sn glycerol 3 phosphate <-> PPi + H + CDP 1 2 didodecanoylglycerol in the cytosol_0. CDP diacylglycerol synthetase n C12 0, encoded by fig|717962.3.peg.2871.
- ATP + 1 2 Diacyl sn glycerol didodecanoyl <-> ADP + 1 2 didodecanoyl sn glycerol 3 phosphate in the cytosol_0. diacylglycerol kinase n C12 0, encoded by fig|717962.3.peg.1660.
- Dodecanoyl ACP + Malonyl acyl carrierprotein -> CO2 + 3 oxotetradecanoyl acp + ACP in the cytosol_0. dodecanoyl acyl carrier protein malonyl acyl carrier protein C acyltransferase decarboxylating, encoded by (fig|717962.3.peg.2335) and (fig|717962.3.peg.2330).
- NADP + HMA <-> NADPH + 3 oxotetradecanoyl acp in the cytosol_0. 3R 3 Hydroxytetradecanoyl acyl carrier protein NADP oxidoreductase, encoded by (fig|717962.3.peg.2679) or (fig|717962.3.peg.1247) or (fig|717962.3.peg.2331) or (fig|717962.3.peg.36) or (fig|717962.3.peg.2678).
- Malonyl acyl carrierprotein + 6 methyl octanoyl ACP -> CO2 + ACP + 8 methyl 3 oxo decanoyl ACP in the cytosol_0. 6 methyl octanoyl ACP malonyl acyl carrier protein C acyltransferase decarboxylating, encoded by (fig|717962.3.peg.2335) and (fig|717962.3.peg.2330).
- NADPH + H + 8 methyl 3 oxo decanoyl ACP <-> NADP + 8 methyl 3 hydroxy decanoyl ACP in the cytosol_0. 8 methyl 3 oxo decanoyl ACP NADP oxidoreductase, encoded by (fig|717962.3.peg.2679) or (fig|717962.3.peg.1247) or (fig|717962.3.peg.2331) or (fig|717962.3.peg.36) or (fig|717962.3.peg.2678).
- 8 methyl 3 hydroxy decanoyl ACP -> H2O + 8 methyl trans dec 2 enoyl ACP in the cytosol_0. 8 methyl 3 hydroxy decanoyl ACP hydro lyase, encoded by unknown gene.
- NADH + H + 8 methyl trans dec 2 enoyl ACP -> NAD + 8 methyl decanoyl ACP in the cytosol_0. 8 methyl trans dec 2 enoyl ACP NAD oxidoreductase A specific, encoded by unknown gene.
- Malonyl acyl carrierprotein + 8 methyl decanoyl ACP -> CO2 + ACP + 10 methyl 3 oxo dodecanoyl ACP in the cytosol_0. 8 methyl decanoyl ACP malonyl acyl carrier protein C acyltransferase decarboxylating, encoded by (fig|717962.3.peg.2335) and (fig|717962.3.peg.2330).
- NADPH + H + 10 methyl 3 oxo dodecanoyl ACP <-> NADP + 10 methyl 3 hydroxy dodecanoyl ACP in the cytosol_0. 10 methyl 3 oxo dodecanoyl ACP NADP oxidoreductase, encoded by (fig|717962.3.peg.2679) or (fig|717962.3.peg.1247) or (fig|717962.3.peg.2331) or (fig|717962.3.peg.36) or (fig|717962.3.peg.2678).
- 10 methyl 3 hydroxy dodecanoyl ACP -> H2O + 10 methyl trans dodec 2 enoyl ACP in the cytosol_0. 10 methyl 3 hydroxy dodecanoyl ACP hydro lyase, encoded by unknown gene.
- NADPH + H + 10 methyl trans dodec 2 enoyl ACP -> NADP + 10 methyl dodecanoyl ACP in the cytosol_0. 10 methyl trans dodec 2 enoyl ACP NADP oxidoreductase A specific, encoded by unknown gene.
- Malonyl acyl carrierprotein + 10 methyl dodecanoyl ACP -> CO2 + ACP + 12 methyl 3 oxo tetra decanoyl ACP in the cytosol_0. 10 methyl dodecanoyl ACP malonyl acyl carrier protein C acyltransferase decarboxylating, encoded by (fig|717962.3.peg.2335) and (fig|717962.3.peg.2330).
- NADPH + H + 12 methyl 3 oxo tetra decanoyl ACP <-> NADP + 12 methyl 3 hydroxy tetra decanoyl ACP in the cytosol_0. 12 methyl 3 oxo tetra decanoyl ACP NADP oxidoreductase, encoded by (fig|717962.3.peg.2679) or (fig|717962.3.peg.1247) or (fig|717962.3.peg.2331) or (fig|717962.3.peg.36) or (fig|717962.3.peg.2678).
- 12 methyl 3 hydroxy tetra decanoyl ACP -> H2O + 12 methyl trans tetra dec 2 enoyl ACP in the cytosol_0. 12 methyl 3 hydroxy tetra decanoyl ACP hydro lyase, encoded by unknown gene.
- NADH + H + 12 methyl trans tetra dec 2 enoyl ACP -> NAD + 12 methyl tetra decanoyl ACP in the cytosol_0. 12 methyl trans tetra dec 2 enoyl ACP NAD oxidoreductase A specific, encoded by unknown gene.
- Malonyl acyl carrierprotein + 12 methyl tetra decanoyl ACP -> CO2 + ACP + 14 methyl 3 oxo hexa decanoyl ACP in the cytosol_0. 12 methyl tetra decanoyl ACP malonyl acyl carrier protein C acyltransferase decarboxylating, encoded by (fig|717962.3.peg.2335) and (fig|717962.3.peg.2330).
- NADPH + H + 14 methyl 3 oxo hexa decanoyl ACP <-> NADP + 14 methyl 3 hydroxy hexa decanoyl ACP in the cytosol_0. 14 methyl 3 oxo hexa decanoyl ACP NADP oxidoreductase, encoded by (fig|717962.3.peg.2679) or (fig|717962.3.peg.1247) or (fig|717962.3.peg.2331) or (fig|717962.3.peg.36) or (fig|717962.3.peg.2678).
- 14 methyl 3 hydroxy hexa decanoyl ACP -> H2O + 14 methyl trans hexa dec 2 enoyl ACP in the cytosol_0. 14 methyl 3 hydroxy hexa decanoyl ACP hydro lyase, encoded by unknown gene.